Purine metabolism in Lentilactobacillus curieae
Subsystem of KBase model GCF_000785105.2, a genome-scale metabolic model of Lentilactobacillus curieae. It holds 54 reactions and 43 genes.
The model file names no subsystems; reactions are grouped by the subsystem or pathway that their identifiers have in BiGG, VMH, KEGG or MetaCyc, so a group may be only a fragment of its pathway.

reaction | equation | compartment | EC | gene rule | PMID
rxn00097_c0: ATP:AMP phosphotransferase | ATP + AMP + H+ <=> 2 ADP | cytosol | 2.7.4.3 | PL11_RS06605 | -
rxn02938_c0: 1-(5-Phospho-D-ribosyl)-5-amino-4-imidazolecarboxylate carboxy-lyase | H+ + 5'-Phosphoribosyl-4-carboxy-5-aminoimidazole => CO2 + AIR | cytosol | 4.1.1.21 | (PL11_RS03425 and PL11_RS06690 and PL11_RS03430) or (PL11_RS03425 and PL11_RS06690) or PL11_RS03430 | -
rxn02937_c0: 2-(Formamido)-N1-(5-phosphoribosyl)acetamidine cyclo-ligase (ADP-forming) | ATP + 5'-Phosphoribosylformylglycinamidine <=> ADP + Phosphate + H+ + AIR | cytosol | 6.3.3.1 | PL11_RS03395 | -
rxn05234_c0: 2'-Deoxyguanosine 5'-triphosphate:oxydized-thioredoxin 2'-oxidoreductase | GTP + trdrd => H2O + dGTP + trdox | cytosol | 1.17.4.2 | PL11_RS03710 | -
rxn01352_c0: dGTP triphosphohydrolase | H2O + dGTP <=> Deoxyguanosine + Triphosphate | cytosol | 3.1.5.1 | PL11_RS07190 | -
rxn01444_c0: ATP:deoxyguanosine 5'-phosphotransferase | ATP + Deoxyguanosine <=> ADP + H+ + dGMP | cytosol | 2.7.1.113 | PL11_RS06405 and PL11_RS08245 | -
rxn01445_c0: 2'-Deoxyguanosine 5'-monophosphate phosphohydrolase | H2O + dGMP => Phosphate + Deoxyguanosine | cytosol | 3.1.3.5 | PL11_RS03990 and PL11_RS01235 | -
rxn01446_c0: Deoxyguanosine:orthophosphate ribosyltransferase | Phosphate + Deoxyguanosine <=> Guanine + deoxyribose-1-phosphate | cytosol | 2.4.2.1, 2.4.2.4 | PL11_RS06760 | -
rxn01548_c0: guanosine:phosphate alpha-D-ribosyltransferase | Phosphate + Guanosine <=> Guanine + Ribose 1-phosphate | cytosol | 2.4.2.1, 2.4.2.15 | PL11_RS06760 | -
rxn00915_c0: GMP:diphosphate 5-phospho-alpha-D-ribosyltransferase | PRPP + Guanine => PPi + H+ + GMP | cytosol | 2.4.2.22, 2.4.2.7, 2.4.2.8 | PL11_RS07320 | -
rxn00837_c0: inosine-5'-phosphate:NADP+ oxidoreductase (aminating) | NADPH + 2 H+ + GMP => NADP + NH3 + IMP | cytosol | 1.6.6.8, 1.7.1.7 | PL11_RS02290 | -
rxn00838_c0: IMP:L-aspartate ligase (GDP-forming) | GTP + L-Aspartate + IMP => Phosphate + GDP + 2 H+ + Adenylosuccinate | cytosol | 6.3.4.4 | PL11_RS02285 | -
rxn00800_c0: N6-(1,2-dicarboxyethyl)AMP AMP-lyase (fumarate-forming) | Adenylosuccinate <=> AMP + Fumarate | cytosol | 4.3.2.2 | PL11_RS02280 | -
rxn03136_c0: 1-(5'-Phosphoribosyl)-5-amino-4-(N-succinocarboxamide)-imidazole AMP-lyase | SAICAR <=> H+ + Fumarate + AICAR | cytosol | 4.3.2.2 | PL11_RS02280 | -
rxn03137_c0: 10-Formyltetrahydrofolate:5'-phosphoribosyl-5-amino-4-imidazolecarboxamide formyltransferase | 10-Formyltetrahydrofolate + AICAR <=> Tetrahydrofolate + FAICAR | cytosol | 2.1.2.3 | PL11_RS03385 | -
rxn03004_c0: 10-Formyltetrahydrofolate:5'-phosphoribosylglycinamide formyltransferase | 10-Formyltetrahydrofolate + GAR <=> H+ + Tetrahydrofolate + N-Formyl-GAR | cytosol | 2.1.2.2 | PL11_RS03390 | -
rxn03084_c0: 5'-Phosphoribosylformylglycinamide:L-glutamine amido-ligase (ADP-forming) | H2O + ATP + L-Glutamine + N-Formyl-GAR => ADP + Phosphate + L-Glutamate + H+ + 5'-Phosphoribosylformylglycinamidine | cytosol | 6.3.5.3 | PL11_RS03415 and PL11_RS03405 and PL11_RS03410 | -
rxn00832_c0: IMP 1,2-hydrolase (decyclizing) | H2O + IMP <=> FAICAR | cytosol | 2.1.2.3, 3.5.4.10 | PL11_RS03385 | -
rxn00831_c0: Inosine 5'-monophosphate phosphohydrolase | H2O + IMP => Phosphate + Inosine | cytosol | 3.1.3.5, 3.1.3.99 | PL11_RS03990 and PL11_RS01235 | -
rxn01358_c0: inosine:phosphate alpha-D-ribosyltransferase | Phosphate + Inosine <=> HYXN + Ribose 1-phosphate | cytosol | 2.4.2.1, 2.4.2.15 | PL11_RS06760 | -
rxn00836_c0: IMP:diphosphate phospho-D-ribosyltransferase | PRPP + HYXN => PPi + H+ + IMP | cytosol | 2.4.2.8 | PL11_RS07320 | -
rxn00834_c0: IMP:NAD+ oxidoreductase | H2O + NAD + IMP <=> NADH + H+ + XMP | cytosol | 1.1.1.205 | PL11_RS01645 | -
rxn01961_c0: Xanthosine 5'-phosphate phosphohydrolase | H2O + XMP => Phosphate + Xanthosine | cytosol | 3.1.3.5 | PL11_RS03990 and PL11_RS01235 | -
rxn01545_c0: Xanthosine ribohydrolase | H2O + Xanthosine <=> D-Ribose + XAN | cytosol | 3.2.2.1, 3.2.2.8 | PL11_RS02435 and PL11_RS01685 and PL11_RS03015 | -
rxn00927_c0: Adenosine ribohydrolase | H2O + Adenosine <=> D-Ribose + Adenine | cytosol | 3.2.2.1, 3.2.2.7, 3.2.2.8 | PL11_RS01685 and PL11_RS02435 and PL11_RS03015 | -
rxn01299_c0: Inosine ribohydrolase | H2O + Inosine <=> D-Ribose + HYXN | cytosol | 3.2.2.1, 3.2.2.2, 3.2.2.8 | PL11_RS01685 and PL11_RS02435 and PL11_RS03015 | -
rxn01226_c0: Guanosine ribohydrolase | H2O + Guanosine <=> D-Ribose + Guanine | cytosol | 3.2.2.1, 3.2.2.8 | PL11_RS01685 and PL11_RS02435 and PL11_RS03015 | -
rxn01225_c0: Guanine aminohydrolase | H2O + H+ + Guanine => NH3 + XAN | cytosol | 3.5.4.3 | PL11_RS05515 | -
rxn01544_c0: XMP:pyrophosphate phosphoribosyltransferase | PRPP + XAN => PPi + H+ + XMP | cytosol | 2.4.2.22, 2.4.2.8 | PL11_RS07320 or PL11_RS06685 | -
rxn00917_c0: Xanthosine-5'-phosphate:L-glutamine amido-ligase (AMP-forming) | H2O + ATP + L-Glutamine + XMP => PPi + AMP + L-Glutamate + 3 H+ + GMP | cytosol | 6.3.5.2 | - | -
rxn00913_c0: Guanosine 5'-monophosphate phosphohydrolase | H2O + GMP => Phosphate + Guanosine | cytosol | 3.1.3.5 | PL11_RS03990 and PL11_RS01235 | -
rxn00239_c0: ATP:GMP phosphotransferase | ATP + H+ + GMP <=> ADP + GDP | cytosol | 2.7.4.8 | PL11_RS08815 and PL11_RS06045 | -
rxn01649_c0: Xanthosine:orthophosphate ribosyltransferase | Phosphate + Xanthosine <=> XAN + Ribose 1-phosphate | cytosol | 2.4.2.-, 2.4.2.1 | PL11_RS06760 | -
rxn01138_c0: Adenosine:phosphate alpha-D-ribosyltransferase | Phosphate + Adenosine <=> Adenine + Ribose 1-phosphate | cytosol | 2.4.2.1 | PL11_RS06760 | -
rxn00139_c0: AMP:diphosphate phospho-D-ribosyltransferase | PRPP + Adenine => PPi + AMP + H+ | cytosol | 2.4.2.7, 2.4.2.8 | PL11_RS00430 | -
rxn01859_c0: Deoxyadenosine:orthophosphate ribosyltransferase | Phosphate + Deoxyadenosine <=> Adenine + deoxyribose-1-phosphate | cytosol | 2.4.2.1 | PL11_RS06760 | -
rxn01985_c0: Deoxyinosine:orthophosphate ribosyltransferase | Phosphate + Deoxyinosine <=> HYXN + deoxyribose-1-phosphate | cytosol | 2.4.2.1, 2.4.2.4 | PL11_RS06760 | -
rxn01509_c0: ATP:(d)GMP phosphotransferase | ATP + H+ + dGMP <=> ADP + dGDP | cytosol | 2.7.4.12, 2.7.4.8 | PL11_RS08815 and PL11_RS06045 | -
rxn04457_c0: rxn04457 | 5-Hydroxy-2-oxo-4-ureido-2,5-dihydro-1H-imidazole-5-carboxylate => CO2 + (R)-Allantoin | cytosol | - | - | -
rxn00790_c0: 5-phosphoribosylamine:diphosphate phospho-alpha-D-ribosyltransferase (glutamate-amidating) | H2O + L-Glutamine + PRPP => PPi + L-Glutamate + H+ + 5-Phosphoribosylamine | cytosol | 2.4.2.14 | PL11_RS03400 | -
rxn02895_c0: 5-Phospho-D-ribosylamine:glycine ligase (ADP-forming) | ATP + Glycine + 5-Phosphoribosylamine => ADP + Phosphate + H+ + GAR | cytosol | 6.3.4.13 | PL11_RS03380 | -
rxn00132_c0: Adenosine 5'-monophosphate phosphohydrolase | H2O + AMP => Phosphate + Adenosine | cytosol | 3.1.3.5 | PL11_RS03990 and PL11_RS01235 | -
rxn03147_c0: 1-(5-Phosphoribosyl)-5-amino-4-carboxyimidazole:L-aspartate ligase (ADP-forming) | ATP + L-Aspartate + 5'-Phosphoribosyl-4-carboxy-5-aminoimidazole => ADP + Phosphate + H+ + SAICAR | cytosol | 6.3.2.6 | PL11_RS03420 | -
rxn00775_c0: ADPribose ribophosphohydrolase | H2O + ADPribose => AMP + 2 H+ + ribose-5-phosphate | cytosol | 3.6.1.-, 3.6.1.13, 3.6.1.21 | PL11_RS00765 | -
rxn05231_c0: 2'-Deoxyadenosine 5'-diphosphate:oxidized-thioredoxin 2'-oxidoreductase | ADP + trdrd => H2O + dADP + trdox | cytosol | 1.17.4.1 | PL11_RS07725 and PL11_RS04705 and PL11_RS07720 | -
rxn01127_c0: ATP:dAMP phosphotransferase | ATP + H+ + dAMP <=> ADP + dADP | cytosol | 2.7.4.11, 2.7.4.3 | PL11_RS06605 | -
rxn00303_c0: ATP:GTP 3'-diphosphotransferase | ATP + GTP <=> AMP + 2 H+ + Guanosine 5'-triphosphate,3'-diphosphate | cytosol | 2.7.6.5 | PL11_RS09490 or (PL11_RS00885 and PL11_RS02080) | -
rxn02521_c0: 2',3'-Cyclic AMP 3'-nucleotidohydrolase | H2O + 2',3'-Cyclic AMP => H+ + 3'-AMP | cytosol | 3.1.4.16 | PL11_RS02455 | -
rxn03483_c0: 2',3'-Cyclic GMP 3'-nucleotidohydrolase | H2O + 2',3'-Cyclic GMP => H+ + Gp | cytosol | 3.1.4.16 | PL11_RS02455 | -
rxn05233_c0: 2'-Deoxyguanosine 5'-diphosphate:oxidized-thioredoxin 2'-oxidoreductase | GDP + trdrd => H2O + dGDP + trdox | cytosol | 1.17.4.1 | PL11_RS07725 and PL11_RS04705 and PL11_RS07720 | -
rxn00114_c0: ATP:carbamate phosphotransferase | ATP + CO2 + NH3 <=> ADP + 2 H+ + Carbamoylphosphate | cytosol | 2.7.2.2 | PL11_RS02510 and PL11_RS02960 | -
rxn05232_c0: 2'-Deoxyadenosine 5'-triphosphate:oxydized-thioredoxin 2'-oxidoreductase | ATP + trdrd => H2O + dATP + trdox | cytosol | 1.17.4.2 | PL11_RS03710 | -
rxn01508_c0: ATP:deoxyadenosine 5'-phosphotransferase | ATP + Deoxyadenosine <=> ADP + H+ + dAMP | cytosol | 2.7.1.76 | PL11_RS06405 and PL11_RS08245 | -
rxn01507_c0: 2'-Deoxyadenosine 5'-monophosphate phosphohydrolase | H2O + dAMP => Phosphate + Deoxyadenosine | cytosol | 3.1.3.5 | PL11_RS03990 and PL11_RS01235 | -